One subsystem of AGORA2 Moraxella catarrhalis 7169, a genome-scale metabolic model of Moraxella catarrhalis 7169, version 2.01: 3 reactions and 5 genes.
Reactions are grouped by the subsystem they have in other AGORA2 strains.

reaction | equation | compartment | EC | gene rule | PMID
NADPH protein-disulfide oxidoreductase | NADP+ + Protein dithiol <=> H+ + NADPH + Protein disulfide | cytoplasm | - | E9G_RS03925 | -
triphosphoribosyl-dephospho-CoA synthase | ATP + Dephospho-CoA + H+ <=> Adenine + 2-(5-triphosphoribosyl)-3-dephospho-CoA | cytoplasm | - | WP_003660516.1 or E9G_RS08890 | -
Peptide-methionine thioredoxin-disulfide S-oxidoreductase | H2O + Peptide-L-methionine + Oxidized thioredoxin <=> Peptide-L-methionine (R)-S-oxide + Reduced thioredoxin | cytoplasm | - | E9G_RS06565 or E9G_RS04475 | -

Subsystem: Others